1262797.0 (lanl/friendlyNets): One carbon pool by folate
Organism: Clostridium sp. CAG:349
7 reactions and 4 genes.
The model file names no subsystems; reactions are grouped by the subsystem or pathway that their identifiers have in BiGG, VMH, KEGG or MetaCyc, so a group may be only a fragment of its pathway.

reaction | equation | compartment | EC | gene rule | PMID
rxn00907_c0: 5,10-methylenetetrahydrofolate:NADP+ oxidoreductase | NADP + 5-10-Methylenetetrahydrofolate <=> 5-10-Methenyltetrahydrofolate + NADPH | cytosol | 1.5.1.5 | CDD08908.1 | -
rxn01211_c0: 5,10-Methenyltetrahydrofolate 5-hydrolase(decyclizing) | H2O + 5-10-Methenyltetrahydrofolate <=> 10-Formyltetrahydrofolate + H+ | cytosol | 3.5.4.9 | CDD08908.1 | -
rxn01652_c0: S-Aminomethyldihydrolipoylprotein:(6S)-tetrahydrofolate aminomethyltransferase (ammonia-forming) | H2O + 5-10-Methenyltetrahydrofolate <=> H+ + 5-Formyltetrahydrofolate | cytosol | 2.1.2.10 | CDD10379.1 | -
rxn01653_c0: 5-Formyltetrahydrofolate cyclo-ligase (ADP-forming) | 5-Formyltetrahydrofolate + ATP => ADP + Phosphate + 5-10-Methenyltetrahydrofolate | cytosol | 6.3.3.2 | CDD10172.1 | -
rxn00686_c0: 5,6,7,8-Tetrahydrofolate:NADP+ oxidoreductase | NADP + Tetrahydrofolate <=> NADPH + H+ + Dihydrofolate | cytosol | 1.5.1.3 | CDD10559.1 | -
rxn01602_c0: Dihydrofolate:NADP+ oxidoreductase | Dihydrofolate + NADP <=> Folate + NADPH + H+ | cytosol | 1.5.1.3 | CDD10559.1 | -
rxn00910_c0: 5-methyltetrahydrofolate:NADP+ oxidoreductase | NADPH + H+ + 5-10-Methylenetetrahydrofolate => NADP + 5-Methyltetrahydrofolate | cytosol | 1.5.1.20 | - | -

Genes: CDD08908.1, CDD10172.1, CDD10379.1, CDD10559.1